allOutput (diCenzo-GC/S_meliloti_pSymA_swapping), a genome-scale metabolic model of an organism or community that the file does not name: subsystems with one or two reactions
The model file names no subsystems; reactions are grouped by the subsystem or pathway that their identifiers have in BiGG, VMH, KEGG or MetaCyc, so a group may be only a fragment of its pathway.

(aminomethyl)phosphonate degradation
- H2O [cytosol] + PPi [cytosol] → H+ [cytosol] + 2 Phosphate [cytosol] + H+ [extracellular space]. pyrophosphate-energized proton pump (EC 3.6.1.1), encoded by Annotated_BL225C.CDS.7984.
- H2O + PPi → 2 H+ + 2 Phosphate in the cytosol. Pyrophosphate phosphohydrolase (EC 3.6.1.1), encoded by Annotated_BL225C.CDS.10049.

Phosphonate and phosphinate metabolism
- H2O + Fosfonet ⇌ Phosphate + Acetate in the cytosol. Phosphonoacetate phosphonohydrolase (EC 3.11.1.2), encoded by Annotated_BL225C.CDS.12420.
- Pyruvate + Ciliatine ⇌ L-Alanine + Phosphonoacetaldehyde in the cytosol. (2-Aminoethyl)phosphonate:pyruvate aminotransferase (EC 2.6.1.37), encoded by Annotated_BL225C.CDS.12421.

Cyanoamino acid metabolism
- H2O + Formamide ⇌ Formate + NH3 in the cytosol. Formamide amidohydrolase (EC 3.5.1.49), encoded by Annotated_BL225C.CDS.8895.
- L-Glutamate + L-3-Cyanoalanine ⇌ H2O + gamma-Glutamyl-beta-cyanoalanine in the cytosol. (5-Glutamyl)-peptide:amino-acid 5-glutamyltransferase (EC 2.3.2.2), encoded by Annotated_BL225C.CDS.13445.

succinoglycan biosynthesis
- Undecaprenylphosphate + UDP-galactose ⇌ UMP + alpha-D-Galactosyl-diphosphoundecaprenol in the cytosol. UDP galactose:undecaprenyl-phosphate galactose phosphotransferase (EC 2.7.8.6), encoded by Annotated_BL225C.CDS.12329.

superpathway of trimethylamine degradation
- ATP + L-Glutamate + Methanamine ⇌ H+ + Phosphate + ADP + N5-Methyl-L-glutamine in the cytosol. L-Glutamate:methylamine ligase (ADP-forming) (EC 6.3.4.12), encoded by Annotated_BL225C.CDS.10332.

L-lysine biosynthesis I
- Pyruvate + L-Aspartate4-semialdehyde → 2 H2O + H+ + Dihydrodipicolinate in the cytosol. L-Aspartate-4-semialdehyde hydro-lyase (adding pyruvate and (EC 4.2.1.52), encoded by Annotated_BL225C.CDS.11354 or Annotated_BL225C.CDS.7823 or Annotated_BL225C.CDS.13234 or Annotated_BL225C.CDS.13597.

catechol degradation to beta-ketoadipate
- Muconolactone ⇌ H+ + cis,cis-Muconate in the cytosol. 2,5-Dihydro-5-oxofuran-2-acetate lyase (decyclizing) (EC 5.5.1.1), encoded by Annotated_BL225C.CDS.8720.

molybdenum cofactor biosynthesis
- Molybdate [extracellular space] + H2O [cytosol] + ATP [cytosol] → H+ [cytosol] + Phosphate [cytosol] + ADP [cytosol] + Molybdate [cytosol]. Molybdate ABC transport (EC 3.6.3.29, 3.A.1.8.-), encoded by Annotated_BL225C.CDS.9889 and Annotated_BL225C.CDS.2974 and Annotated_BL225C.CDS.9891.

superpathway of chorismate metabolism
- H+ + 1-4-Dihydroxy-2-naphthoate + Farnesylfarnesylgeraniol → PPi + CO2 + 2-Demethylmenaquinol 8 in the cytosol. 1,4-dihydroxy-2-naphthoate octaprenyltransferase (EC 2.5.1.74), encoded by unknown gene.
- H2O + GTP → H+ + Formate + 7,8-Dihydroneopterin 3'-triphosphate in the cytosol. GTP 7,8-8,9-dihydrolase (EC 3.5.4.16), encoded by Annotated_BL225C.CDS.8189.

superpathway of fatty acid biosynthesis II (plant)
- NADH + H+ + (2E)-Hexadecenoyl-[acp] → NAD + Palmitoyl-ACP in the cytosol. enoyl-[acyl-carrier-protein] reductase (NADH) (n-C16:0) (EC 1.3.1.9), encoded by Annotated_BL225C.CDS.7655 and Annotated_BL225C.CDS.10487.
- H2O + Palmitoyl-ACP → H+ + ACP + Palmitate in the cytosol. fatty-acyl-ACP hydrolase (EC 3.1.2.14), encoded by Annotated_BL225C.CDS.7344.

Lipid A-core biosynthesis (E. coli K-12)
- ADP-L-glycero-D-manno-heptose + kdo2-lipid a → ADP + heptosyl-kdo2-lipidA in the cytosol. heptosyltransferase I (LPS core synthesis) (EC 2.4.-.-), encoded by unknown gene.
- ADP-L-glycero-D-manno-heptose + heptosyl-kdo2-lipidA → ADP + heptosyl-heptosyl-kdo2-lipidA in the cytosol. heptosyltransferase II (LPS core synthesis) (EC 2.-.-.-), encoded by unknown gene.

Butanoate metabolism
- NAD + D-Malate → NADH + Pyruvate + CO2 in the cytosol. Malate NAD oxidoreductase decarboxylating (EC 1.1.1.83), encoded by Annotated_BL225C.CDS.10619 and Annotated_BL225C.CDS.10619.
- CoA + H+ + ATP + Acetoacetate → PPi + AMP + Acetoacetyl-CoA in the cytosol. Acetoacetate:CoA ligase (AMP-forming) (EC 6.2.1.16), encoded by (Annotated_BL225C.CDS.7472 or Annotated_BL225C.CDS.11220) or ((Annotated_BL225C.CDS.7927 or Annotated_BL225C.CDS.7267 or Annotated_BL225C.CDS.7644 or Annotated_BL225C.CDS.8576)).

Taurine and hypotaurine metabolism
- H+ + Phosphate + Acetyl-CoA ⇌ CoA + Acetylphosphate in the cytosol. Acetyl-CoA:orthophosphate acetyltransferase (EC 2.3.1.8), encoded by Annotated_BL225C.CDS.12426 or (Annotated_BL225C.CDS.11280).
- H+ + ATP + Acetate ⇌ ADP + Acetylphosphate in the cytosol. ATP:acetate phosphotransferase (EC 2.7.2.1, 2.7.2.15), encoded by Annotated_BL225C.CDS.12540 or (Annotated_BL225C.CDS.11281).

superoxide radicals degradation
- 2 O2- → O2 + H2O2 in the cytosol. Superoxide:superoxide oxidoreductase (EC 1.15.1.1), encoded by Annotated_BL225C.CDS.7730 or Annotated_BL225C.CDS.7862.

Carbon fixation pathways in prokaryotes
- FADH2 + Fumarate ⇌ FAD + Succinate in the cytosol. Succinate:(acceptor) oxidoreductase (EC 1.3.99.1), encoded by Annotated_BL225C.CDS.10030 and Annotated_BL225C.CDS.10031 and Annotated_BL225C.CDS.10032 and Annotated_BL225C.CDS.10033.

Tryptophan metabolism
- H+ + L-Tryptophan → CO2 + Tryptamine in the cytosol. L-Tryptophan decarboxy-lyase (EC 4.1.1.105, 4.1.1.28), encoded by Annotated_BL225C.CDS.13690.
- H2O + Indole-3-acetamide → NH3 + Indoleacetate in the cytosol. Indole-3-acetamide amidohydrolase (EC 3.5.1.4), encoded by Annotated_BL225C.CDS.11770.

Dioxin degradation
- NADH + 2 H+ + SALC + O2 → NAD + H2O + CO2 + Catechol in the cytosol. salicylate,NADH:oxygen oxidoreductase (1-hydroxylating, (EC 1.14.13.1), encoded by Annotated_BL225C.CDS.8252.

pentose phosphate pathway (oxidative branch) I
- NADP + D-glucose-6-phosphate ⇌ NADPH + H+ + 6-phospho-D-glucono-1-5-lactone in the cytosol. D-Glucose-6-phosphate:NADP+ 1-oxoreductase (EC 1.1.1.363, 1.1.1.49), encoded by Annotated_BL225C.CDS.7456.

trehalose biosynthesis I
- UDP-glucose + D-glucose-6-phosphate ⇌ UDP + Trehalose 6-phosphate in the cytosol. UDPglucose:D-glucose-6-phosphate 1-alpha-D-glucosyltransferase (EC 2.4.1.15), encoded by Annotated_BL225C.CDS.11064.

choline-O-sulfate degradation
- H2O + Choline sulfate → H+ + Sulfate + Choline in the cytosol. Choline sulfate sulfohydrolase (EC 3.1.6.6), encoded by Annotated_BL225C.CDS.7706.

Synthesis and degradation of ketone bodies
- HMG-CoA ⇌ Acetyl-CoA + Acetoacetate in the cytosol. (S)-3-Hydroxy-3-methylglutaryl-CoA acetoacetate-lyase (EC 4.1.3.4), encoded by Annotated_BL225C.CDS.12684.
- NAD + (R)-3-Hydroxybutanoate ⇌ NADH + H+ + Acetoacetate in the cytosol. 3 Hydroxybutanoate NAD oxidoreductase (EC 1.1.1.30), encoded by Annotated_BL225C.CDS.12267.

superpathway of (Kdo)2-lipid A biosynthesis
- D-Arabinose5-phosphate ⇌ D-Ribulose5-phosphate in the cytosol. D-Arabinose-5-phosphate ketol-isomerase (EC 5.3.1.13), encoded by (Annotated_BL225C.CDS.7339) or (Annotated_BL225C.CDS.12803).

Tropane, piperidine and pyridine alkaloid biosynthesis
- 2-Aminoadipate 6-semialdehyde → H2O + H+ + delta1-Piperideine-6-L-carboxylate in the cytosol. 2-Aminoadipate 6-semialdehyde (EC 1.4.1.18), encoded by unknown gene (can also be spontaneous).

L-valine degradation I
- FADH2 + Methacrylyl-CoA → FAD + Isobutyryl-CoA in the cytosol. 2-Methylpropanoyl-CoA:(acceptor) 2,3-oxidoreductase (EC 1.3.8.-), encoded by Annotated_BL225C.CDS.13489.

Aminobenzoate degradation
- H2O + 4-Nitrophenyl phosphate → H+ + Phosphate + PNP in the cytosol. 4-Nitrophenyl phosphate phosphohydrolase (EC 3.1.3.1, 3.1.3.2, 3.1.3.41), encoded by (Annotated_BL225C.CDS.8025 or Annotated_BL225C.CDS.9946) or (Annotated_BL225C.CDS.12810 or Annotated_BL225C.CDS.6990).

Biosynthesis of siderophore group nonribosomal peptides
- H2O + Isochorismate → Pyruvate + 2,3-Dihydroxy-2,3-dihydrobenzoate in the cytosol. Isochorismate pyruvate-hydrolase (EC 3.3.2.1), encoded by Annotated_BL225C.CDS.5408.

Selenocompound metabolism
- H2O + ATP + Selenide ⇌ 2 H+ + Phosphate + AMP + Selenophosphate in the cytosol. ATP:selenide, water phosphotransferase (EC 2.7.9.3), encoded by Annotated_BL225C.CDS.10942.

aminopropanol phosphate biosynthesis II
- H+ + L-2-Amino-acetoacetate → CO2 + Aminoacetone in the cytosol. L-2-amino-3-oxobutanoate decarboxylation (spontaneous), encoded by unknown gene (can also be spontaneous).

Polycyclic aromatic hydrocarbon degradation
- NADH + 2 H+ + O2 + 1-Hydroxy-2-naphthoate → NAD + H2O + CO2 + 1,2-Naphthalenediol in the cytosol. rxn03906 (EC 1.14.13.1, 1.14.13.135), encoded by Annotated_BL225C.CDS.8252.

Butirosin and neomycin biosynthesis
- NADH + H+ + FMN → NAD + FMNH2 in the cytosol. FMNH2:NAD+ oxidoreductase (EC 1.5.1.-, 1.5.1.29, 1.5.1.39), encoded by Annotated_BL225C.CDS.13457.
- NADPH + H+ + FMN → NADP + FMNH2 in the cytosol. FMNH2:NADP+ oxidoreductase (EC 1.5.1.-, 1.5.1.29, 1.5.1.38), encoded by Annotated_BL225C.CDS.13457.

long-chain fatty acid activation
- CoA + H+ + ATP + Myristic acid → PPi + AMP + Myristoyl-CoA in the cytosol. fatty-acid--CoA ligase (tetradecanoate) (EC 6.2.1.3), encoded by Annotated_BL225C.CDS.7927 or Annotated_BL225C.CDS.7267 or Annotated_BL225C.CDS.7644 or Annotated_BL225C.CDS.8576.
- CoA + H+ + ATP + ocdca → PPi + AMP + strcoa in the cytosol. fatty-acid--CoA ligase (octadecanoate) (EC 6.2.1.3), encoded by Annotated_BL225C.CDS.7927 or Annotated_BL225C.CDS.7267 or Annotated_BL225C.CDS.7644 or Annotated_BL225C.CDS.8576.

superpathway of histidine, purine, and pyrimidine biosynthesis
- Ubiquinone-8 + S-Dihydroorotate → Orotate + Ubiquinol-8 in the cytosol. dihydoorotic acid dehydrogenase (quinone8) (EC 1.3.3.1, 1.3.5.2), encoded by Annotated_BL225C.CDS.7316.

glycerol-3-phosphate to cytochrome bo oxidase electron transfer
- Ubiquinone-8 + Glycerol-3-phosphate → Glycerone-phosphate + Ubiquinol-8 in the cytosol. glycerol-3-phosphate dehydrogenase (ubiquinone-8) (EC 1.1.5.3, 1.1.99.5), encoded by Annotated_BL225C.CDS.9976.
- Glycerol-3-phosphate + 2-Demethylmenaquinone 8 → Glycerone-phosphate + 2-Demethylmenaquinol 8 in the cytosol. glycerol-3-phosphate dehydrogenase (demethylmenaquinone-8) (EC 1.1.5.3, 1.1.99.5), encoded by Annotated_BL225C.CDS.9976.

aerobic respiration I (cytochrome c)
- NADH + Ubiquinone-8 + H+ → NAD + Ubiquinol-8 in the cytosol. NADH dehydrogenase (ubiquinone-8 ) (EC 1.6.5.2, 1.6.5.3, 1.6.5.9), encoded by Annotated_BL225C.CDS.9031 or Annotated_BL225C.CDS.12248.

ATP biosynthesis
- Phosphate [cytosol] + 4 H+ [extracellular space] + ADP [cytosol] ⇌ H2O [cytosol] + 3 H+ [cytosol] + ATP [cytosol]. ATP synthase (four protons for one ATP) (EC 3.6.3.14, 7.1.2.2), encoded by Annotated_BL225C.CDS.7593 and Annotated_BL225C.CDS.3096 and (Annotated_BL225C.CDS.7595 or Annotated_BL225C.CDS.7594) and Annotated_BL225C.CDS.7591 and Annotated_BL225C.CDS.9995 and Annotated_BL225C.CDS.9996 and Annotated_BL225C.CDS.9997 and Annotated_BL225C.CDS.7592 and Annotated_BL225C.CDS.3092.

superpathway of phospholipid biosynthesis I (bacteria)
- Glycerol-3-phosphate + strcoa → CoA + 1-octadecanoyl-sn-glycerol 3-phosphate in the cytosol. stearoyl-glycerol-3-phosphate O-acyltransferase (EC 2.3.1.15), encoded by Annotated_BL225C.CDS.1000 and Annotated_BL225C.CDS.7988.